H. lacustris strain nies (asaldivar93/haematococcus_lacustris): Alternate Carbon Metabolism
Organism: an organism or community that the file does not name
16 reactions and 17 genes.
The model file names no subsystems; reactions are grouped by the subsystem or pathway that their identifiers have in BiGG, VMH, KEGG or MetaCyc, so a group may be only a fragment of its pathway.

1. Ribokinase (ribose) (RBK), EC 2.7.1.15
   ATP + D-ribose → ADP + H+ + aldehydo-D-ribose 5-phosphate  (cytoplasm)
   Genes: KAJ9526755.1

2. phosphopentomutase (PPM), EC 5.4.2.2, 5.4.2.7
   alpha-D-ribose 1-phosphate ⇌ aldehydo-D-ribose 5-phosphate  (cytoplasm)
   Genes: KAJ9522022.1

3. propanoyl-CoA:NADP+ 2-oxidoreductase (PCNO), EC 1.3.1.-, 1.3.1.84
   NADP(+) + propanoyl-CoA ⇌ H+ + NADPH + acryloyl-CoA  (cytoplasm)
   Genes: KAJ9532011.1

4. ribokinase (deoxyribose) (DRBK), EC 2.7.1.15, 2.7.1.229
   Deoxyribose + ATP → 2-deoxy-D-ribose 5-phosphate + ADP + H+  (cytoplasm)
   Genes: KAJ9526755.1

5. myo-Inositol:oxygen oxidoreductase (INOSTO), EC 1.13.99.1
   myo-inositol + O2 → D-glucuronate + H+ + H2O  (cytoplasm)
   Genes: GFH30765.1

6. alcohol dehydrogenase (glycerol, NAD) (ALCD19), EC 1.1.1.-, 1.1.1.1, 1.1.1.21, 1.1.1.72
   D-glyceraldehyde + H+ + NADH ⇌ glycerol + NAD(+)  (cytoplasm)
   Genes: KAJ9509424.1

7. glycerol kinase (GLYK), EC 2.7.1.30
   ATP + glycerol → ADP + sn-glycerol 3-phosphate + H+  (cytoplasm)
   Genes: KAJ9534956.1

8. aldehyde dehydrogenase (acetaldehyde, NAD) (ALDD2x), EC 1.2.1.3, 1.2.1.5
   acetaldehyde + H2O + NAD(+) → acetate + 2 H+ + NADH  (cytoplasm)
   Genes: KAJ9534870.1

9. trehalose-phosphatase (TRE6PP), EC 3.1.3.12
   H2O + alpha,alpha-trehalose 6-phosphate → phosphate + alpha,alpha-trehalose  (cytoplasm)
   Genes: KAJ9533215.1

10. glycine transaminase (GLYTA), EC 2.6.1.4, 2.6.1.44, 2.6.1.7
   L-glutamate + glyoxylate → 2-oxoglutarate + glycine  (mitochondrion)
   Genes: KAJ9510139.1

11. D-glucosamine-6-phosphate aminohydrolase (ketol isomerizing) (G6PDA), EC 3.5.99.6
   alpha-D-glucosamine 6-phosphate + H2O ⇌ beta-D-fructose 6-phosphate + NH4(+)  (cytoplasm)
   Genes: KAJ9518114.1

12. Xylulokinase (XYLK), EC 2.7.1.17
   ATP + D-xylulose ⇌ ADP + H+ + D-xylulose 5-phosphate  (cytoplasm)
   Genes: GFH14966.1

13. Galactokinase (GALKr), EC 2.7.1.6
   ATP + D-galactose ⇌ ADP + alpha-D-galactose 1-phosphate + H+  (cytoplasm)
   Genes: GFH17563.1 or GFH20325.1

14. Gluconokinase (GNK), EC 2.7.1.12
   ATP + D-gluconate → 6-phospho-D-gluconate + ADP + H+  (cytoplasm)
   Genes: GFH23196.1

15. Hexokinase (D-mannose:ATP) (HEX4), EC 2.7.1.1, 2.7.1.2, 2.7.1.4, 2.7.1.55, 2.7.1.60, 2.7.1.7
   ATP + D-mannose → ADP + H+ + alpha-D-mannose 6-phosphate  (cytoplasm)
   Genes: GFH11122.1

16. Mannose 6-phosphate phosphatase (MN6PP), EC 3.1.3.23, 3.1.3.29, 3.1.3.9
   H2O + alpha-D-mannose 6-phosphate → D-mannose + phosphate  (cytoplasm)
   Genes: GFH21814.1 or GFH28522.1